D-myo-inositol (1,4,5)-trisphosphate biosynthesis in Ectocarpus
Subsystem of phaeogem Ectocarpus sp3 FEMALE, a genome-scale metabolic model of Ectocarpus. It holds 4 reactions and 38 genes.

1. 2.7.8.11-RXN
   a CDP-diacylglycerol + myo-inositol → a 1-phosphatidyl-1D-myo-inositol + CMP + H+  (cytosol)
   Genes: (Ecto_sp3_F_contig1145_1227_1) or (Ecto_sp3_F_contig983_17883_1) or (Ecto_sp3_F_contig1145_1227_1 and Ecto_sp3_F_contig983_17883_1)

2. 1-phosphatidylinositol 4-kinase
   a 1-phosphatidyl-1D-myo-inositol + ATP → ADP + H+ + a 1-phosphatidyl-1D-myo-inositol 4-phosphate  (cytosol)
   Genes: (Ecto_sp3_F_contig1889_5458_1) or (Ecto_sp3_F_contig8219_16417_1) or (Ecto_sp3_F_contig9472_17583_1 and Ecto_sp3_F_contig5051_12570_1) or (Ecto_sp3_F_contig487_12284_1) or (Ecto_sp3_F_contig25881_7778_1 and Ecto_sp3_F_contig6159_14168_1) or (Ecto_sp3_F_contig5974_13916_1) or (Ecto_sp3_F_contig5051_12570_1) or (Ecto_sp3_F_contig551_13260_1) or (Ecto_sp3_F_contig9472_17583_1) or (Ecto_sp3_F_contig9235_17379_1)

3. 1-phosphatidylinositol-4-phosphate 5-kinase
   a 1-phosphatidyl-1D-myo-inositol 4-phosphate + ATP → a 1-phosphatidyl-1D-myo-inositol 4,5-bisphosphate + ADP + H+  (cytosol)
   Genes: (Ecto_sp3_F_contig24979_7524_1) or (Ecto_sp3_F_contig741_15552_1) or (Ecto_sp3_F_contig6037_14002_1) or (Ecto_sp3_F_contig5687_13524_1) or (Ecto_sp3_F_contig1515_3614_1) or (Ecto_sp3_F_contig13990_2921_1) or (Ecto_sp3_F_contig1570_3932_1) or (Ecto_sp3_F_contig15941_4061_1) or (Ecto_sp3_F_contig4008_10797_1) or (Ecto_sp3_F_contig8862_17025_1) or (Ecto_sp3_F_contig5426_13128_1) or (Ecto_sp3_F_contig199_5875_1) or (Ecto_sp3_F_contig7631_15796_1) or (Ecto_sp3_F_contig2225_6727_1 and Ecto_sp3_F_contig2225_6728_1) or (Ecto_sp3_F_contig8613_16794_1) or (Ecto_sp3_F_contig2201_6636_1) or (Ecto_sp3_F_contig1976_5826_1) or (Ecto_sp3_F_contig5468_13188_1)

4. 1-phosphatidyl-1D-myo-inositol-4,5-bisphosphate inositoltrisphosphohydrolase
   a 1-phosphatidyl-1D-myo-inositol 4,5-bisphosphate + H2O → a 1,2-diacyl-sn-glycerol + D-myo-inositol (1,4,5)-trisphosphate + H+  (cytosol)
   Genes: (Ecto_sp3_F_contig2141_6431_1) or (Ecto_sp3_F_contig1554_3846_1) or (Ecto_sp3_F_contig11925_1568_1) or (Ecto_sp3_F_contig1693_4575_1) or (Ecto_sp3_F_contig11877_1537_1) or (Ecto_sp3_F_contig11925_1568_1 and Ecto_sp3_F_contig11877_1537_1) or (Ecto_sp3_F_contig16474_4353_1 and Ecto_sp3_F_contig1119_1042_1)

Genes: Ecto_sp3_F_contig1889_5458_1, Ecto_sp3_F_contig8219_16417_1, Ecto_sp3_F_contig9472_17583_1, Ecto_sp3_F_contig5051_12570_1, Ecto_sp3_F_contig487_12284_1, Ecto_sp3_F_contig25881_7778_1, Ecto_sp3_F_contig6159_14168_1, Ecto_sp3_F_contig5974_13916_1, Ecto_sp3_F_contig551_13260_1, Ecto_sp3_F_contig9235_17379_1, Ecto_sp3_F_contig24979_7524_1, Ecto_sp3_F_contig741_15552_1, Ecto_sp3_F_contig6037_14002_1, Ecto_sp3_F_contig5687_13524_1, Ecto_sp3_F_contig1515_3614_1, Ecto_sp3_F_contig13990_2921_1, Ecto_sp3_F_contig1570_3932_1, Ecto_sp3_F_contig15941_4061_1, Ecto_sp3_F_contig4008_10797_1, Ecto_sp3_F_contig8862_17025_1, Ecto_sp3_F_contig5426_13128_1, Ecto_sp3_F_contig199_5875_1, Ecto_sp3_F_contig7631_15796_1, Ecto_sp3_F_contig2225_6727_1, Ecto_sp3_F_contig2225_6728_1, Ecto_sp3_F_contig8613_16794_1, Ecto_sp3_F_contig2201_6636_1, Ecto_sp3_F_contig1976_5826_1, Ecto_sp3_F_contig5468_13188_1, Ecto_sp3_F_contig1145_1227_1, Ecto_sp3_F_contig983_17883_1, Ecto_sp3_F_contig2141_6431_1, Ecto_sp3_F_contig1554_3846_1, Ecto_sp3_F_contig11925_1568_1, Ecto_sp3_F_contig1693_4575_1, Ecto_sp3_F_contig11877_1537_1, Ecto_sp3_F_contig16474_4353_1, Ecto_sp3_F_contig1119_1042_1